Reactions with no subsystem in Escherichia coli (genome 562.12827) (part 2 of 4)
Subsystem of BiGGr 562_12827, a genome-scale metabolic model of Escherichia coli (genome 562.12827). It holds 579 reactions and 265 genes.

- sn-glycerol 3-phosphate(2-) + Octadecanoyl-phosphate (n-C18:0) => 1-stearoyl-sn-glycero-3-phosphate(2-) + hydron + phosphate in the cytosol. Acyl-phosphate:glycerol-3-phosphate acyltransferase (C18:0), encoded by PFIMIHLI_03014.
- hydron + NADPH(4-) + Trans-octadec-2-enoyl-[acyl-carrier protein] => NADP(3-) + Octadecanoyl-ACP (n-C18:0ACP) in the cytosol. Enoyl-[acyl-carrier-protein] reductase (NADPH) (n-C18:0), encoded by PFIMIHLI_01253.
- 3-Oxohexadecanoyl-[acyl-carrier protein] + hydron + NADPH(4-) <=> R-3-hydroxypalmitoyl-[acyl-carrier protein] + NADP(3-) in the cytosol. 3-oxoacyl-[acyl-carrier-protein] reductase (n-C16:0), encoded by PFIMIHLI_00992.
- R-3-hydroxypalmitoyl-[acyl-carrier protein] => H2O + Trans-Hexadec-2-enoyl-[acyl-carrier protein] in the cytosol. 3-hydroxyacyl-[acyl-carrier-protein] dehydratase (n-C16:0), encoded by PFIMIHLI_00853 or PFIMIHLI_00178.
- hydron + NADPH(4-) + Trans-Hexadec-2-enoyl-[acyl-carrier protein] => NADP(3-) + Palmitoyl-ACP (n-C16:0ACP) in the cytosol. Enoyl-[acyl-carrier-protein] reductase (NADPH) (n-C16:0), encoded by PFIMIHLI_01253.
- hydron + Malonyl-[acyl-carrier protein] + Palmitoyl-ACP (n-C16:0ACP) => 3-Oxooctadecanoyl-[acyl-carrier protein] + Acyl carrier protein + CO2 in the cytosol. 3-oxoacyl-[acyl-carrier-protein] synthase (n-C18:0), encoded by PFIMIHLI_00994 or PFIMIHLI_02293.
- 3-Oxooctadecanoyl-[acyl-carrier protein] + hydron + NADPH(4-) <=> (R)-3-Hydroxyoctadecanoyl-[acyl-carrier protein] + NADP(3-) in the cytosol. 3-oxoacyl-[acyl-carrier-protein] reductase (n-C18:0), encoded by PFIMIHLI_00992.
- (R)-3-Hydroxyoctadecanoyl-[acyl-carrier protein] => H2O + Trans-octadec-2-enoyl-[acyl-carrier protein] in the cytosol. 3-hydroxyacyl-[acyl-carrier-protein] dehydratase (n-C18:0), encoded by PFIMIHLI_00853 or PFIMIHLI_00178.
- 0.000223 (6R)-10-formyltetrahydrofolate(2-) [cytosol] + 2.6e-05 di-mu-sulfido-diiron(2+) [cytosol] + 0.000223 3-(all-trans-octaprenyl)benzene-1,2-diol [cytosol] + 0.00026 tetra-mu3-sulfido-tetrairon(2+) [cytosol] + 0.513689 L-alanine [cytosol] + 0.000223 (S)-S-adenosyl-L-methionine [cytosol] + 0.295792 L-argininium(1+) [cytosol] + 0.241055 L-asparagine [cytosol] + 0.241055 L-aspartate(1-) [cytosol] + 75.5522 ATP(4-) [cytosol] + 2e-06 biotinate [cytosol] + 0.005205 calcium(2+) [cytosol] + 0.005205 chloride [cytosol] + 0.000576 coenzyme A(4-) [cytosol] + 2.5e-05 cobalt(2+) [cytosol] + 0.133508 CTP(4-) [cytosol] + 0.000709 copper(2+) [cytosol] + 0.09158 L-cysteine zwitterion [cytosol] + 0.026166 dATP(4-) [cytosol] + 0.027017 dCTP(4-) [cytosol] + 0.027017 dGTP(4-) [cytosol] + 0.026166 dTTP(4-) [cytosol] + 0.000223 FAD [cytosol] + 0.006715 iron(2+) [cytosol] + 0.007808 iron(3+) [cytosol] + 0.26316 L-glutamine [cytosol] + 0.26316 L-glutamate(1-) [cytosol] + 0.612638 glycine [cytosol] + 0.215096 GTP(4-) [cytosol] + 70.0288 H2O [cytosol] + 0.094738 L-histidine zwitterion [cytosol] + 0.290529 L-isoleucine zwitterion [cytosol] + 0.195193 potassium(1+) [cytosol] + 0.019456 (KDO)2-lipid IVA(6-) [extracellular space] + 0.450531 L-leucine zwitterion [cytosol] + 0.343161 L-lysinium(1+) [cytosol] + 0.153686 L-methionine [cytosol] + 0.008675 magnesium(2+) [cytosol] + 0.000223 (6R)-5,10-methylenetetrahydrofolate(2-) [cytosol] + 0.000691 manganese(2+) [cytosol] + 7e-06 molybdate [cytosol] + 0.013894 Two disacharide linked murein units, pentapeptide crosslinked tetrapeptide (A2pm->D-ala) (middle of chain) [periplasm] + 0.001831 NAD(1-) [cytosol] + 0.000447 NADP(3-) [cytosol] + 0.013013 ammonium [cytosol] + 0.000323 nickel(2+) [cytosol] + 0.063814 1,2-dihexadecanoyl-sn-glycero-3-phosphoethanolamine zwitterion [periplasm] + 0.075214 Phosphatidylethanolamine (dihexadec-9enoyl, n-C16:1) [periplasm] + 0.185265 L-phenylalanine zwitterion [cytosol] + 0.000223 ferroheme b(2-) [cytosol] + 0.221055 L-proline [cytosol] + 0.000223 pyridoxal 5'-phosphate(2-) [cytosol] + 0.000223 riboflavin [cytosol] + 0.215792 L-serine [cytosol] + 0.000223 siroheme(8-) [cytosol] + 0.004338 sulfate [cytosol] + 9.8e-05 succinyl-CoA(5-) [cytosol] + 0.000223 (6S)-5,6,7,8-tetrahydrofolate(2-) [cytosol] + 0.000223 thiamine(1+) diphosphate(3-) [cytosol] + 0.253687 L-threonine zwitterion [cytosol] + 0.056843 L-tryptophan zwitterion [cytosol] + 0.137896 L-tyrosine [cytosol] + 5.5e-05 ditrans,polycis-undecaprenyl diphosphate(3-) [cytosol] + 0.144104 UTP(4-) [cytosol] + 0.423162 L-valine zwitterion [cytosol] + 0.000341 zinc(2+) [cytosol] => 75.3772 ADP(3-) [cytosol] + 75.3772 hydron [cytosol] + 75.3732 phosphate [cytosol] + 0.773903 diphosphate(3-) [cytosol]. Biomass reaction, no gene assigned.
- hydron + Phosphatidylserine (dihexadecanoyl, n-C16:0) => CO2 + 1,2-dihexadecanoyl-sn-glycero-3-phosphoethanolamine zwitterion in the cytosol. Phosphatidylserine decarboxylase (n-C16:0), encoded by PFIMIHLI_04130.
- hydron + Phosphatidylserine (dihexadec-9-enoyl, n-C16:1) => CO2 + Phosphatidylethanolamine (dihexadec-9enoyl, n-C16:1) in the cytosol. Phosphatidylserine decarboxylase (n-C16:1), encoded by PFIMIHLI_04130.
- 2 (S)-S-adenosyl-L-methionine + Phosphatidylethanolamine (dihexadec-9enoyl, n-C16:1) => 2 S-adenosyl-L-homocysteine zwitterion + Cyclopropane phosphatidylethanolamine (dihexadec-9,10-cyclo-anoyl, n-C16:0 cyclo) + 2 hydron in the cytosol. Cyclopropane fatty acid synthase (Phosphatidylethanolamine, n-C16:0), encoded by PFIMIHLI_01629.
- Ecoli_panGEMs__C00821 + (S)-S-adenosyl-L-methionine <=> Ecoli_panGEMs__C03391 + S-adenosyl-L-homocysteine zwitterion in the cytosol. S-adenosyl-L-methionine:adenine in DNA N6-methyltransferase, encoded by PFIMIHLI_04326.
- hydron + Phosphatidylserine (dioctadecanoyl, n-C18:0) => CO2 + 1,2-distearoylphosphatidylethanolamine zwitterion in the cytosol. Phosphatidylserine decarboxylase (n-C18:0), encoded by PFIMIHLI_04130.
- FAD + hydron + NADPH(4-) => FADH2(2-) + NADP(3-) in the cytosol. FAD reductase, encoded by PFIMIHLI_02724 and PFIMIHLI_02723.
- FADH2(2-) + 2 Fe-enterobactin => 2 enterobactin + FAD + 2 iron(2+) + 2 hydron in the cytosol. Fe-enterobactin reduction (Fe(III)-unloading), no gene assigned.
- ATP(4-) + FADH2(2-) + 2 iron(2+) + H2O + SufBCD scaffold complex + 2 SufSE with bound sulfur => ADP(3-) + FAD + 7 hydron + phosphate + SufBCD with bound [2Fe-2S] cluster + 2 SufSE sulfur acceptor complex in the cytosol. SUF [2Fe-2S] Synthesis, encoded by PFIMIHLI_01648 and PFIMIHLI_01651 and PFIMIHLI_01649 and PFIMIHLI_01650 and PFIMIHLI_01647.
- 4 hydron + SufBCD with bound [2Fe-2S] cluster => di-mu-sulfido-diiron(2+) + SufBCD scaffold complex in the cytosol. SUF [2Fe-2S] Transfer, encoded by PFIMIHLI_01650 and PFIMIHLI_01649 and PFIMIHLI_01652 and PFIMIHLI_01651.
- di-mu-sulfido-diiron(2+) + (S)-S-adenosyl-L-methionine + (4R,5S)-dethiobiotin(1-) => [2Fe-1S] desulfurated iron-sulfur cluster + biotinate + 5'-deoxyadenosine + hydron + L-methionine in the cytosol. Biotin synthase, encoded by PFIMIHLI_00674.
- [2Fe-1S] desulfurated iron-sulfur cluster + ATP(4-) + H2O + SufBCD scaffold complex + SufSE with bound sulfur => ADP(3-) + 5 hydron + phosphate + SufBCD with bound [2Fe-2S] cluster + SufSE sulfur acceptor complex in the cytosol. SUF [2Fe-2S] regeneration, encoded by PFIMIHLI_01648 and PFIMIHLI_01647 and PFIMIHLI_01650 and PFIMIHLI_01649 and PFIMIHLI_01651.
- ATP(4-) + FADH2(2-) + 2 iron(2+) + H2O + SufBCD with bound [2Fe-2S] cluster + 2 SufSE with bound sulfur => ADP(3-) + FAD + 7 hydron + phosphate + SufBCD with two bound [2Fe-2S] clusters + 2 SufSE sulfur acceptor complex in the cytosol. SUF [2Fe-2S] Synthesis II, encoded by PFIMIHLI_01648 and PFIMIHLI_01651 and PFIMIHLI_01649 and PFIMIHLI_01650 and PFIMIHLI_01647.
- FADH2(2-) + 2 hydron + SufBCD with two bound [2Fe-2S] clusters => FAD + SufBCD with bound [4Fe-4S] cluster in the cytosol. SUF [4Fe-4S] Reduction, encoded by PFIMIHLI_01650 and PFIMIHLI_01649 and PFIMIHLI_01651.
- 4 hydron + SufBCD with bound [4Fe-4S] cluster => tetra-mu3-sulfido-tetrairon(2+) + SufBCD scaffold complex in the cytosol. SUF [4Fe-4S] Transfer, encoded by PFIMIHLI_01650 and PFIMIHLI_01649 and PFIMIHLI_01652 and PFIMIHLI_01651.
- tetra-mu3-sulfido-tetrairon(2+) + 2 (S)-S-adenosyl-L-methionine + hydron + NAD(1-) + Octanoate (protein bound) => di-mu-sulfido-diiron(2+) + 2 5'-deoxyadenosine + 2 iron(2+) + Lipoate (protein bound) + 2 L-methionine + NADH(2-) in the cytosol. Lipoate synthase, encoded by PFIMIHLI_00529.
- FADH2(2-) + 2 iron(2+) + 2 IscS with bound sulfur + IscU scaffold protein => FAD + 6 hydron + 2 IscS sulfur acceptor protein + IscU with bound [2Fe-2S] cluster in the cytosol. ISC [2Fe-2S] Synthesis, encoded by PFIMIHLI_02495 and PFIMIHLI_02494.
- L-cysteine zwitterion + IscS sulfur acceptor protein => L-alanine + IscS with bound sulfur in the cytosol. ISC Cysteine desulfuration, encoded by PFIMIHLI_02495.
- IscS with bound sulfur + MoaD Protein with bound AMP + NADH(2-) => adenosine 5'-monophosphate(2-) + IscS sulfur acceptor protein + MoaD Protein with thiocarboxylate + NAD(1-) in the cytosol. MoaD sulfuration (nadh, assumed), encoded by PFIMIHLI_00683 and PFIMIHLI_02495.
- Cyclic pyranopterin monophosphate + copper(2+) + 2 MoaD Protein with thiocarboxylate => 5 hydron + 2 MoaD Protein with carboxylate + Molybdopterin in the cytosol. Molybdopterin synthase, encoded by PFIMIHLI_00684 and PFIMIHLI_00683.
- ATP(4-) + hydron + MoaD Protein with carboxylate => MoaD Protein with bound AMP + diphosphate(3-) in the cytosol. Molybdopterin synthase sulfurylase, encoded by PFIMIHLI_00725.
- ATP(4-) + hydron + Molybdopterin => Adenylated molybdopterin + diphosphate(3-) in the cytosol. Molybdopterin adenylyltransferase, encoded by PFIMIHLI_00008.
- Molybdenum cofactor + Adenylated molybdopterin => adenosine 5'-monophosphate(2-) + Bis-molybdenum cofactor + copper(2+) in the cytosol. Bis-molybdenum cofactor synthase, encoded by PFIMIHLI_00726.
- Bis-molybdenum cofactor + GTP(4-) + hydron => Bis-molybdopterin mono-guanine dinucleotide + diphosphate(3-) in the cytosol. Bis-molybdopterin guanine dinucleotide synthase (single GDP), encoded by PFIMIHLI_03814 or (PFIMIHLI_03814 and PFIMIHLI_03813).
- Bis-molybdopterin mono-guanine dinucleotide + GTP(4-) + hydron => Bis-molybdopterin guanine dinucleotide + diphosphate(3-) in the cytosol. Bis-molybdopterin guanine dinucleotide synthase, encoded by (PFIMIHLI_03814 and PFIMIHLI_03813) or PFIMIHLI_03814.
- Adenylated molybdopterin + Tungsten binding cofactor => adenosine 5'-monophosphate(2-) + Tungsten bispterin cofactor + copper(2+) in the cytosol. Tungsten bispterin cofactor synthase, encoded by PFIMIHLI_00726.
- Tungsten bispterin cofactor + GTP(4-) + hydron => Tungsten bispterin cofactor mono-guanine dinucleotide + diphosphate(3-) in the cytosol. Tungsten bispterin guanine dinucleotide synthase (single GDP), encoded by (PFIMIHLI_03814 and PFIMIHLI_03813) or PFIMIHLI_03814.
- Tungsten bispterin cofactor mono-guanine dinucleotide + GTP(4-) + hydron => Tungsten bispterin cofactor guanine dinucleotide + diphosphate(3-) in the cytosol. Tungsten bispterin guanine dinucleotide synthase, encoded by (PFIMIHLI_03814 and PFIMIHLI_03813) or PFIMIHLI_03814.
- 2 hydron + Adenylated molybdopterin + tungstate => adenosine 5'-monophosphate(2-) + copper(2+) + H2O + Tungsten binding cofactor in the cytosol. Tungsten pterin cofactor synthase, encoded by PFIMIHLI_00726.
- 2 hydron + molybdate + Adenylated molybdopterin => adenosine 5'-monophosphate(2-) + copper(2+) + H2O + Molybdenum cofactor in the cytosol. Molybdenum cofactor synthase, encoded by PFIMIHLI_00726.
- GTP(4-) + hydron + Molybdenum cofactor => Molybdopterin guanine dinucleotide + diphosphate(3-) in the cytosol. Molybdopterin guanine dinucleotide synthase, encoded by (PFIMIHLI_03814 and PFIMIHLI_03813) or PFIMIHLI_03814.
- CTP(4-) + hydron + Molybdenum cofactor => Molybdopterin cytosine dinucleotide + diphosphate(3-) in the cytosol. Molybdopterin cytidine dinucleotide synthase, encoded by PFIMIHLI_02838.
- hydron + NADH(2-) + Trans-Tetradec-2-enoyl-[acyl-carrier protein] => Myristoyl-ACP (n-C14:0ACP) + NAD(1-) in the cytosol. Enoyl-[acyl-carrier-protein] reductase (NADH) (n-C14:0), encoded by PFIMIHLI_01253.
- KDO(2)-lipid IV(A) with palmitoleoyl + Myristoyl-ACP (n-C14:0ACP) => Acyl carrier protein + Cold adapted KDO(2)-lipid (A) in the cytosol. Endotoxin Synthesis (myristoyl transferase), encoded by PFIMIHLI_01826.
- sn-glycerol 3-phosphate(2-) + Myristoyl-ACP (n-C14:0ACP) => 1-tetradecanoyl-sn-glycerol 3-phosphate + Acyl carrier protein in the cytosol. Glycerol-3-phosphate acyltransferase (C14:0), encoded by PFIMIHLI_00993 and PFIMIHLI_04004.
- 1-tetradecanoyl-sn-glycerol 3-phosphate + Myristoyl-ACP (n-C14:0ACP) => Acyl carrier protein + 1,2-dimyrsitoylphosphatidate(2-) in the cytosol. 1-tetradecanoyl-sn-glycerol 3-phosphate O-acyltransferase (n-C14:0), encoded by PFIMIHLI_02974.
- hydron + Malonyl-[acyl-carrier protein] + Myristoyl-ACP (n-C14:0ACP) => 3-Oxohexadecanoyl-[acyl-carrier protein] + Acyl carrier protein + CO2 in the cytosol. 3-oxoacyl-[acyl-carrier-protein] synthase (n-C16:0), encoded by PFIMIHLI_02293 or PFIMIHLI_00994.
- H2O + Myristoyl-ACP (n-C14:0ACP) => Acyl carrier protein + hydron + tetradecanoate in the cytosol. Fatty-acyl-ACP hydrolase, encoded by PFIMIHLI_00319.
- hydron + NADPH(4-) + Trans-3-cis-9-palmitoleoyl-[acyl-carrier protein] => Cis-hexadec-9-enoyl-[acyl-carrier protein] (n-C16:1) + NADP(3-) in the cytosol. Enoyl-[acyl-carrier-protein] reductase (NADPH) (n-C16:1), encoded by PFIMIHLI_01253.
- sn-glycerol 3-phosphate(2-) + Cis-hexadec-9-enoyl-[acyl-carrier protein] (n-C16:1) => 1-hexadec-9-enoyl-sn-glycerol 3-phosphate + Acyl carrier protein in the cytosol. Glycerol-3-phosphate acyltransferase (C16:1), encoded by PFIMIHLI_00993 and PFIMIHLI_04004.
- 1-hexadec-9-enoyl-sn-glycerol 3-phosphate + Cis-hexadec-9-enoyl-[acyl-carrier protein] (n-C16:1) => Acyl carrier protein + 1,2-dihexadec-9-enoyl-sn-glycerol 3-phosphate in the cytosol. 1-hexadec-7-enoyl-sn-glycerol 3-phosphate O-acyltransferase (n-C16:1), encoded by PFIMIHLI_02974.
- H2O + Cis-hexadec-9-enoyl-[acyl-carrier protein] (n-C16:1) => Acyl carrier protein + hydron + palmitoleate in the cytosol. Fatty-acyl-ACP hydrolase, encoded by PFIMIHLI_00319.
- Dodecanoyl-ACP (n-C12:0ACP) + hydron + Malonyl-[acyl-carrier protein] => 3-Oxotetradecanoyl-[acyl-carrier protein] + Acyl carrier protein + CO2 in the cytosol. 3-oxoacyl-[acyl-carrier-protein] synthase (n-C14:0), encoded by PFIMIHLI_02293 or PFIMIHLI_00994.
- hydron + NADPH(4-) + Trans-Dec-2-enoyl-[acyl-carrier protein] => Decanoyl-ACP (n-C10:0ACP) + NADP(3-) in the cytosol. Enoyl-[acyl-carrier-protein] reductase (NADPH) (n-C10:0), encoded by PFIMIHLI_01253.
- Decanoyl-ACP (n-C10:0ACP) + H2O => Acyl carrier protein + decanoate + hydron in the cytosol. Fatty-acyl-ACP hydrolase, encoded by PFIMIHLI_00319.
- hydron + NADH(2-) + Trans-3-cis-5-dodecenoyl-[acyl-carrier protein] => Cis-dodec-5-enoyl-[acyl-carrier protein] (n-C12:1) + NAD(1-) in the cytosol. Enoyl-[acyl-carrier-protein] reductase (NADH) (n-C12:1), encoded by PFIMIHLI_01253.
- precorrin-2(7-) + NAD(1-) => hydron + NADH(2-) + Sirohydrochlorin in the cytosol. Sirohydrochlorin dehydrogenase (NAD), encoded by PFIMIHLI_03321.
- hydron + Phosphatidylserine (ditetradec-7-enoyl, n-C14:1) => CO2 + Phosphatidylethanolamine (ditetradec-7-enoyl, n-C14:1) in the cytosol. Phosphatidylserine decarboxylase (n-C14:1), encoded by PFIMIHLI_04130.
- hydron + NADH(2-) + Trans-Dec-2-enoyl-[acyl-carrier protein] => Decanoyl-ACP (n-C10:0ACP) + NAD(1-) in the cytosol. Enoyl-[acyl-carrier-protein] reductase (NADH) (n-C10:0), encoded by PFIMIHLI_01253.
- 5-amino-1-(5-phospho-D-ribosyl)imidazole + H2O + NAD(1-) => 4-amino-2-methyl-5-phosphonatooxymethylpyrimidine(2-) + 2 formate + 3 hydron + NADH(2-) in the cytosol. 4-amino-2-methyl-5-phosphomethylpyrimidine synthetase, encoded by PFIMIHLI_03954.
- hydron + NADH(2-) + Trans-Dodec-2-enoyl-[acyl-carrier protein] => Dodecanoyl-ACP (n-C12:0ACP) + NAD(1-) in the cytosol. Enoyl-[acyl-carrier-protein] reductase (NADH) (n-C12:0), encoded by PFIMIHLI_01253.
- Dodecanoyl-ACP (n-C12:0ACP) + sn-glycerol 3-phosphate(2-) => 1-lauroyl-sn-glycerol 3-phosphate(2-) + Acyl carrier protein in the cytosol. Glycerol-3-phosphate acyltransferase (C12:0), encoded by PFIMIHLI_00993 and PFIMIHLI_04004.
- Dodecanoyl-ACP (n-C12:0ACP) + H2O => Acyl carrier protein + dodecanoate + hydron in the cytosol. Fatty-acyl-ACP hydrolase, encoded by PFIMIHLI_00319.
- 2-Acyl-sn-glycero-3-phosphoethanolamine (n-C12:0) + ATP(4-) + dodecanoate => adenosine 5'-monophosphate(2-) + Phosphatidylethanolamine (didodecanoyl, n-C12:0) + diphosphate(3-) in the cytosol. 2-acyl-glycerophospho-ethanolamine acyltransferase (n-C12:0), encoded by PFIMIHLI_02797.
- 2-Acyl-sn-glycero-3-phosphoglycerol (n-C12:0) + ATP(4-) + dodecanoate => adenosine 5'-monophosphate(2-) + Phosphatidylglycerol (didodecanoyl, n-C12:0) + diphosphate(3-) in the cytosol. 2-acyl-glycerophospho-glycerol acyltransferase (n-C12:0), encoded by PFIMIHLI_02797.
- hydron + NADH(2-) + Trans-Hexadec-2-enoyl-[acyl-carrier protein] => NAD(1-) + Palmitoyl-ACP (n-C16:0ACP) in the cytosol. Enoyl-[acyl-carrier-protein] reductase (NADH) (n-C16:0), encoded by PFIMIHLI_01253.
- H2O + Palmitoyl-ACP (n-C16:0ACP) => Acyl carrier protein + hydron + hexadecanoate in the cytosol. Fatty-acyl-ACP hydrolase, encoded by PFIMIHLI_00319.
- hydron + NADPH(4-) + Trans-Tetradec-2-enoyl-[acyl-carrier protein] => Myristoyl-ACP (n-C14:0ACP) + NADP(3-) in the cytosol. Enoyl-[acyl-carrier-protein] reductase (NADPH) (n-C14:0), encoded by PFIMIHLI_01253.
- hydron + Myristoyl-ACP (n-C14:0ACP) + phosphate => Acyl carrier protein + Tetradecanoyl-phosphate (n-C14:0) in the cytosol. Acyl-(acyl carrier protein):phosphate acyltransferase (C14:0), encoded by PFIMIHLI_00993 and PFIMIHLI_00989.
- sn-glycerol 3-phosphate(2-) + Tetradecanoyl-phosphate (n-C14:0) => 1-tetradecanoyl-sn-glycerol 3-phosphate + hydron + phosphate in the cytosol. Acyl-phosphate:glycerol-3-phosphate acyltransferase (C14:0), encoded by PFIMIHLI_03014.
- hydron + Phosphatidylserine (didodecanoyl, n-C12:0) => CO2 + Phosphatidylethanolamine (didodecanoyl, n-C12:0) in the cytosol. Phosphatidylserine decarboxylase (n-C12:0), encoded by PFIMIHLI_04130.
- But-2-enoyl-[acyl-carrier protein] + hydron + NADH(2-) => Butyryl-ACP (n-C4:0ACP) + NAD(1-) in the cytosol. Enoyl-[acyl-carrier-protein] reductase (NADH) (n-C4:0), encoded by PFIMIHLI_01253.
- hydron + NADH(2-) + 4-oxobutanoate <=> Gamma-hydroxybutyrate + NAD(1-) in the cytosol. Gamma-hydroxybutyrate dehydrogenase (NADH), encoded by PFIMIHLI_03840.
- glyceraldehyde 3-phosphate(2-) + NAD(1-) + phosphate <=> 3-phosphonato-D-glyceroyl phosphate(4-) + hydron + NADH(2-) in the cytosol. glyceraldehyde-3-phosphate dehydrogenase, encoded by PFIMIHLI_01382.
- hydron + Phosphatidylserine (dioctadec-11-enoyl, n-C18:1) => CO2 + Phosphatidylethanolamine (dioctadec-11-enoyl, n-C18:1) in the cytosol. Phosphatidylserine decarboxylase (n-C18:1), encoded by PFIMIHLI_04130.
- 2 (S)-S-adenosyl-L-methionine + Phosphatidylethanolamine (dioctadec-11-enoyl, n-C18:1) => 2 S-adenosyl-L-homocysteine zwitterion + Cyclopropane phosphatidylethanolamine (dioctadec-11,12-cyclo-anoyl, n-C18:0 cyclo) + 2 hydron in the cytosol. Cyclopropane fatty acid synthase (Phosphatidylethanolamine, n-C18:0), encoded by PFIMIHLI_01629.
- hydron + NADH(2-) + Trans-Hex-2-enoyl-[acyl-carrier protein] => Hexanoyl-ACP (n-C6:0ACP) + NAD(1-) in the cytosol. Enoyl-[acyl-carrier-protein] reductase (NADH) (n-C6:0), encoded by PFIMIHLI_01253.
- hydron + NADH(2-) + Trans-Oct-2-enoyl-[acyl-carrier protein] => NAD(1-) + Octanoyl-ACP (n-C8:0ACP) in the cytosol. Enoyl-[acyl-carrier-protein] reductase (NADH) (n-C8:0), encoded by PFIMIHLI_01253.
- hydron + Octanoyl-ACP (n-C8:0ACP) => Acyl carrier protein + Octanoate (protein bound) in the cytosol. Lipoyl(octanoyl) transferase, encoded by PFIMIHLI_00531.
- hydrogen peroxide + hydron + NADH(2-) => 2 H2O + NAD(1-) in the cytosol. NADH peroxidase (EC 1.11.1.1), encoded by PFIMIHLI_00507 and PFIMIHLI_00506.
- coenzyme A(4-) + 2 Flavodoxin semi oxidized + pyruvate <=> acetyl-CoA(4-) + CO2 + 2 Flavodoxin reduced + hydron in the cytosol. Pyruvate synthase, encoded by (PFIMIHLI_01342 and PFIMIHLI_00582) or (PFIMIHLI_01342 and PFIMIHLI_02856).
- 2-C-methyl-D-erythritol 2,4-cyclic diphosphate(2-) + 2 Flavodoxin reduced + hydron => 2 Flavodoxin semi oxidized + (2E)-4-hydroxy-3-methylbut-2-enyl diphosphate(3-) + H2O in the cytosol. 2C-methyl-D-erythritol 2,4 cyclodiphosphate dehydratase, encoded by (PFIMIHLI_02480 and PFIMIHLI_02856) or (PFIMIHLI_02480 and PFIMIHLI_00582).
- 2 Flavodoxin semi oxidized + NADPH(4-) => 2 Flavodoxin reduced + hydron + NADP(3-) in the cytosol. Flavodoxin reductase (NADPH), encoded by (PFIMIHLI_03885 and PFIMIHLI_02856) or (PFIMIHLI_03885 and PFIMIHLI_00582).
- ATP(4-) + 2 Flavodoxin reduced + 2 hydron => dATP(4-) + 2 Flavodoxin semi oxidized + H2O in the cytosol. Ribonucleoside-triphosphate reductase (ATP) (flavodoxin), encoded by (PFIMIHLI_03885 and PFIMIHLI_00582 and PFIMIHLI_04209 and PFIMIHLI_04208) or (PFIMIHLI_03885 and PFIMIHLI_02856 and PFIMIHLI_04209 and PFIMIHLI_04208) or (PFIMIHLI_00582 and PFIMIHLI_04209) or (PFIMIHLI_02856 and PFIMIHLI_04209).
- 2 Flavodoxin reduced + GTP(4-) + 2 hydron => dGTP(4-) + 2 Flavodoxin semi oxidized + H2O in the cytosol. Ribonucleoside-triphosphate reductase (GTP) (flavodoxin), encoded by (PFIMIHLI_03885 and PFIMIHLI_02856 and PFIMIHLI_04209 and PFIMIHLI_04208) or (PFIMIHLI_02856 and PFIMIHLI_04209) or (PFIMIHLI_03885 and PFIMIHLI_00582 and PFIMIHLI_04209 and PFIMIHLI_04208) or (PFIMIHLI_00582 and PFIMIHLI_04209).
- CTP(4-) + 2 Flavodoxin reduced + 2 hydron => dCTP(4-) + 2 Flavodoxin semi oxidized + H2O in the cytosol. Ribonucleoside-triphosphate reductase (CTP) (flavodoxin), encoded by (PFIMIHLI_03885 and PFIMIHLI_00582 and PFIMIHLI_04209 and PFIMIHLI_04208) or (PFIMIHLI_03885 and PFIMIHLI_02856 and PFIMIHLI_04209 and PFIMIHLI_04208) or (PFIMIHLI_02856 and PFIMIHLI_04209) or (PFIMIHLI_00582 and PFIMIHLI_04209).
- 2 Flavodoxin reduced + 2 hydron + UTP(4-) => dUTP(4-) + 2 Flavodoxin semi oxidized + H2O in the cytosol. Ribonucleoside-triphosphate reductase (UTP) (flavodoxin), encoded by (PFIMIHLI_03885 and PFIMIHLI_00582 and PFIMIHLI_04209 and PFIMIHLI_04208) or (PFIMIHLI_03885 and PFIMIHLI_02856 and PFIMIHLI_04209 and PFIMIHLI_04208) or (PFIMIHLI_00582 and PFIMIHLI_04209) or (PFIMIHLI_02856 and PFIMIHLI_04209).
- hydron + Malonyl-[acyl-carrier protein] + malonyl-CoA methyl ester(4-) => CO2 + coenzyme A(4-) + 3-Oxo-glutaryl-[acyl-carrier protein] methyl ester in the cytosol. 3-Oxo-glutaryl-[ACP] methyl ester synthase, encoded by PFIMIHLI_00990.
- hydron + NADPH(4-) + 3-Oxo-glutaryl-[acyl-carrier protein] methyl ester => 3-Hydroxyglutaryl-[acyl-carrier protein] methyl ester + NADP(3-) in the cytosol. 3-Oxo-glutaryl-[ACP] methyl ester reductase, encoded by PFIMIHLI_00992.
- 3-Hydroxyglutaryl-[acyl-carrier protein] methyl ester => Enoylglutaryl-[acyl-carrier protein] methyl ester + H2O in the cytosol. 3-Oxo-glutaryl-[ACP] methyl ester dehydratase, encoded by PFIMIHLI_00178.
- Enoylglutaryl-[acyl-carrier protein] methyl ester + hydron + NADPH(4-) => Glutaryl-[acyl-carrier protein] methyl ester + NADP(3-) in the cytosol. Enoylglutaryl-[ACP] methyl ester reductase, encoded by PFIMIHLI_01253.
- Glutaryl-[acyl-carrier protein] methyl ester + hydron + Malonyl-[acyl-carrier protein] => Acyl carrier protein + CO2 + 3-Oxo-pimeloyl-[acyl-carrier protein] methyl ester in the cytosol. 3-Oxo-pimeloyl-[ACP] methyl ester synthase, encoded by PFIMIHLI_02293.
- hydron + NADPH(4-) + 3-Oxo-pimeloyl-[acyl-carrier protein] methyl ester => 3-Hydroxypimeloyl-[acyl-carrier protein] methyl ester + NADP(3-) in the cytosol. 3-Oxo-pimeloyl-[ACP] methyl ester reductase, encoded by PFIMIHLI_00992.
- 3-Hydroxypimeloyl-[acyl-carrier protein] methyl ester => Enoylpimeloyl-[acyl-carrier protein] methyl ester + H2O in the cytosol. 3-Oxo-pimeloyl-[ACP] methyl ester dehydratase, encoded by PFIMIHLI_00178.
- Enoylpimeloyl-[acyl-carrier protein] methyl ester + hydron + NADPH(4-) => NADP(3-) + Pimeloyl-[acyl-carrier protein] methyl ester in the cytosol. Enoylpimeloyl-[ACP] methyl ester reductase, encoded by PFIMIHLI_01253.
- H2O + Pimeloyl-[acyl-carrier protein] methyl ester => methanol + Pimeloyl-[acyl-carrier protein] in the cytosol. Pimeloyl-[ACP] methyl ester esterase, encoded by PFIMIHLI_03364.
- L-alanine + Pimeloyl-[acyl-carrier protein] => (8S)-8-amino-7-oxononanoic acid zwitterion + Acyl carrier protein + CO2 in the cytosol. 8-amino-7-oxononanoate synthase, encoded by PFIMIHLI_00675.
- coenzyme A(4-) + 3-hydroxy-5-phosphonooxypentane-2,4-dione => acetyl-CoA(4-) + glycerone phosphate(2-) in the cytosol. 3-hydroxy-2,4-pentadione 5-phosphate thiolase, encoded by PFIMIHLI_01482.
- acetyl-CoA(4-) + DTDP-4-amino-4,6-dideoxy-D-galactose => coenzyme A(4-) + DTDP-4-acetamido-4,6-dideoxy-D-galactose + hydron in the cytosol. DTDP-4-amino-4,6-dideoxy-D-glucose acetyltransferase, encoded by PFIMIHLI_03749.
- DTDP-4-acetamido-4,6-dideoxy-D-galactose + beta-D-ManNAcA-(1->4)-alpha-D-GlcNAc-1-diphospho-ditrans,polycis-undecaprenol(3-) => dTDP(3-) + hydron + alpha-D-FucNAc4-(1->4)-beta-D-ManNAcA-(1->4)-D-GlcNAc-undecaprenyl diphosphate(3-) in the cytosol. DTDP-N-4-acetamido-4,6-dideoxy-D-galactose transferase, encoded by PFIMIHLI_03752.
- hydron + phosphate + Cis-tetradec-7-enoyl-[acyl-carrier protein] (n-C14:1) => Acyl carrier protein + Tetradecanoyl-phosphate (n-C14:1) in the cytosol. Acyl-(acyl carrier protein):phosphate acyltransferase (C14:1), encoded by PFIMIHLI_00993 and PFIMIHLI_00989.
- sn-glycerol 3-phosphate(2-) + Tetradecanoyl-phosphate (n-C14:1) => 1-tetradec-7-enoyl-sn-glycerol 3-phosphate + hydron + phosphate in the cytosol. Acyl-phosphate:glycerol-3-phosphate acyltransferase (C14:1), encoded by PFIMIHLI_03014.
- hydron + Cis-hexadec-9-enoyl-[acyl-carrier protein] (n-C16:1) + phosphate => Acyl carrier protein + Hexadecanoyl-phosphate (n-C16:1) in the cytosol. Acyl-(acyl carrier protein):phosphate acyltransferase (C16:1), encoded by PFIMIHLI_00993 and PFIMIHLI_00989.
- sn-glycerol 3-phosphate(2-) + Hexadecanoyl-phosphate (n-C16:1) => 1-hexadec-9-enoyl-sn-glycerol 3-phosphate + hydron + phosphate in the cytosol. Acyl-phosphate:glycerol-3-phosphate acyltransferase (C16:1), encoded by PFIMIHLI_03014.
- FADH2(2-) + 2 hydron + IscU with two bound [2Fe-2S] clusters => FAD + IscU with bound [4Fe-4S] cluster in the cytosol. ISC [4Fe-4S] Reduction, encoded by PFIMIHLI_02494.
- 4 hydron + IscU with bound [4Fe-4S] cluster => tetra-mu3-sulfido-tetrairon(2+) + IscU scaffold protein in the cytosol. ISC [4Fe-4S] Transfer, encoded by PFIMIHLI_02494 and PFIMIHLI_02493.
- 2 tetra-mu3-sulfido-tetrairon(2+) + hydrogen peroxide + 2 hydron => 2 [3Fe-4S] damaged iron-sulfur cluster + 2 iron(3+) + 2 H2O in the cytosol. Iron-sulfur cluster damage (peroxide, spontaneous), spontaneous (no gene).
- [3Fe-4S] damaged iron-sulfur cluster + iron(2+) => tetra-mu3-sulfido-tetrairon(2+) in the cytosol. Iron-sulfur cluster repair, encoded by PFIMIHLI_04179.
- 2 tetra-mu3-sulfido-tetrairon(2+) + 2 hydron + 2 nitric oxide => 2 [3Fe-4S] damaged iron-sulfur cluster + 2 iron(3+) + H2O + dinitrogen oxide in the cytosol. Iron-sulfur cluster damage (nitrous oxide, spontaneous), spontaneous (no gene).
- [2Fe-1S] desulfurated iron-sulfur cluster + IscS with bound sulfur + IscU scaffold protein => 4 hydron + IscS sulfur acceptor protein + IscU with bound [2Fe-2S] cluster in the cytosol. ISC [2Fe-2S] regeneration, encoded by PFIMIHLI_02494 and PFIMIHLI_02495.
- 4 hydron + IscU with bound [2Fe-2S] cluster => di-mu-sulfido-diiron(2+) + IscU scaffold protein in the cytosol. ISC [2Fe-2S] Transfer, encoded by PFIMIHLI_02494 and PFIMIHLI_02493.
- FADH2(2-) + 2 iron(2+) + 2 IscS with bound sulfur + IscU with bound [2Fe-2S] cluster => FAD + 6 hydron + 2 IscS sulfur acceptor protein + IscU with two bound [2Fe-2S] clusters in the cytosol. ISC [2Fe-2S] Synthesis II, encoded by PFIMIHLI_02495 and PFIMIHLI_02494.
- (6S)-5-formyltetrahydrofolate(2-) + hydron => H2O + (6R)-5,10-methenyltetrahydrofolate in the cytosol. Aminomethyltransferase, encoded by PFIMIHLI_02872.
- Dodecanoyl-ACP (n-C12:0ACP) + hydron + phosphate => Acyl carrier protein + Dodecanoly-phosphate (n-C12:0) in the cytosol. Acyl-(acyl carrier protein):phosphate acyltransferase (C12:0), encoded by PFIMIHLI_00993 and PFIMIHLI_00989.
- Dodecanoly-phosphate (n-C12:0) + sn-glycerol 3-phosphate(2-) => 1-lauroyl-sn-glycerol 3-phosphate(2-) + hydron + phosphate in the cytosol. Acyl-phosphate:glycerol-3-phosphate acyltransferase (C12:0), encoded by PFIMIHLI_03014.
- hydron + Palmitoyl-ACP (n-C16:0ACP) + phosphate => Acyl carrier protein + Hexadecanoyl-phosphate (n-C16:0) in the cytosol. Acyl-(acyl carrier protein):phosphate acyltransferase (C16:0), encoded by PFIMIHLI_00993 and PFIMIHLI_00989.
- H2O + Hexadecanoyl-phosphate (n-C16:0) => 2 hydron + hexadecanoate + phosphate in the cytosol. Acylphosphatase (C16:0), encoded by PFIMIHLI_00867.
- 6,7-Dihydropteridine + 3 hydron + NADPH(4-) => NADP(3-) + 5,6,7,8-tetrahydropteridine in the cytosol. Dihydropteridine reductase, encoded by PFIMIHLI_00475.
- 6,7-Dihydropteridine + 3 hydron + NADH(2-) => NAD(1-) + 5,6,7,8-tetrahydropteridine in the cytosol. Dihydropteridine reductase (NADH), encoded by PFIMIHLI_00475.
- ATP(4-) + dehydroglycinate + 1-deoxy-D-xylulose 5-phosphate(2-) + hydron + IscS with bound sulfur + NADPH(4-) => 4-methyl-5-(2-phosphonatooxyethyl)thiazole(2-) + adenosine 5'-monophosphate(2-) + CO2 + 2 H2O + IscS sulfur acceptor protein + NADP(3-) + diphosphate(3-) in the cytosol. Thiazole phosphate synthesis, encoded by PFIMIHLI_00338 and PFIMIHLI_03949 and PFIMIHLI_02495 and PFIMIHLI_03952 and PFIMIHLI_03951.
- ATP(4-) + hydron + octanoate => adenosine 5'-monophosphate(2-) + Octanoate (protein bound) + diphosphate(3-) in the cytosol. Octanoate non-lipoylated apo domain ligase, encoded by PFIMIHLI_04366.
- ATP(4-) + hydron + Ecoli_panGEMs__h2co3 + L-threonine zwitterion => Ecoli_panGEMs__C20641 + H2O + diphosphate(3-) in the cytosol. ATP:L-threonyl,HCO3- adenylyltransferase, encoded by PFIMIHLI_03234.
- Ecoli_panGEMs__C17324 + Ecoli_panGEMs__C20641 => Ecoli_panGEMs__C20751 + adenosine 5'-monophosphate(2-) in the cytosol. L-threonylcarbamoyladenylate:adenine37 in tRNA N6-L-threonylcarbamoyltransferase, encoded by PFIMIHLI_03020.
- 2-Acyl-sn-glycero-3-phosphoglycerol (n-C16:0) + ATP(4-) + hexadecanoate => adenosine 5'-monophosphate(2-) + Phosphatidylglycerol (dihexadecanoyl, n-C16:0) + diphosphate(3-) in the cytosol. 2-acyl-glycerophospho-glycerol acyltransferase (n-C16:0), encoded by PFIMIHLI_02797.
- 2-Acyl-sn-glycero-3-phosphoglycerol (n-C16:0) + Phosphatidylglycerol (dihexadecanoyl, n-C16:0) => Acyl phosphatidylglycerol (n-C16:0) + sn-glycero-3-phosphoglycerol(1-) in the cytosol. Lysophospholipase L2 (acyltransferase, 2-acyl-glycerophosphoglycerol, n-C16:0), encoded by PFIMIHLI_03784.
- 2-hexadecanoyl-sn-glycero-3-phosphoethanolamine zwitterion + Phosphatidylglycerol (dihexadecanoyl, n-C16:0) => Acyl phosphatidylglycerol (n-C16:0) + glycerophosphatidylethanolamine in the cytosol. Lysophospholipase L2 (acyltransferase, 2-acyl-glycerophosphoethanolamine, n-C16:0), encoded by PFIMIHLI_03784.
- sn-glycerol 3-phosphate(2-) + Hexadecanoyl-phosphate (n-C16:0) => 1-palmitoyl-sn-glycerol 3-phosphate(2-) + hydron + phosphate in the cytosol. Acyl-phosphate:glycerol-3-phosphate acyltransferase (C16:0), encoded by PFIMIHLI_03014.
- Dodecanoly-phosphate (n-C12:0) + H2O => dodecanoate + 2 hydron + phosphate in the cytosol. Acylphosphatase (C12:0), encoded by PFIMIHLI_00867.
- H2O + Hexadecanoyl-phosphate (n-C16:1) => 2 hydron + palmitoleate + phosphate in the cytosol. Acylphosphatase (C16:1), encoded by PFIMIHLI_00867.
- 2-Acyl-sn-glycero-3-phosphoethanolamine (n-C16:1) + ATP(4-) + palmitoleate => adenosine 5'-monophosphate(2-) + Phosphatidylethanolamine (dihexadec-9enoyl, n-C16:1) + diphosphate(3-) in the cytosol. 2-acyl-glycerophospho-ethanolamine acyltransferase (n-C16:1), encoded by PFIMIHLI_02797.
- 2-Acyl-sn-glycero-3-phosphoglycerol (n-C16:1) + ATP(4-) + palmitoleate => adenosine 5'-monophosphate(2-) + Phosphatidylglycerol (dihexadec-9-enoyl, n-C16:1) + diphosphate(3-) in the cytosol. 2-acyl-glycerophospho-glycerol acyltransferase (n-C16:1), encoded by PFIMIHLI_02797.
- 2-Acyl-sn-glycero-3-phosphoglycerol (n-C16:1) + Phosphatidylglycerol (dihexadec-9-enoyl, n-C16:1) => Acyl phosphatidylglycerol (n-C16:1) + sn-glycero-3-phosphoglycerol(1-) in the cytosol. Lysophospholipase L2 (acyltransferase, 2-acyl-glycerophosphoglycerol, n-C16:1), encoded by PFIMIHLI_03784.
- 2 (S)-S-adenosyl-L-methionine + Phosphatidylglycerol (dihexadec-9-enoyl, n-C16:1) => 2 S-adenosyl-L-homocysteine zwitterion + Cyclopropane phosphatidylglycerol (dihexadec-9,10-cyclo-anoyl, n-C16:0 cyclo) + 2 hydron in the cytosol. Cyclopropane fatty acid synthase (Phosphatidylglycerol, n-C16:0), encoded by PFIMIHLI_01629.
- 2-Acyl-sn-glycero-3-phosphoethanolamine (n-C16:1) + Phosphatidylglycerol (dihexadec-9-enoyl, n-C16:1) => Acyl phosphatidylglycerol (n-C16:1) + glycerophosphatidylethanolamine in the cytosol. Lysophospholipase L2 (acyltransferase, 2-acyl-glycerophosphoethanolamine, n-C16:1), encoded by PFIMIHLI_03784.
- H2O + Tetradecanoyl-phosphate (n-C14:1) => 2 hydron + phosphate + myristoleate in the cytosol. Acylphosphatase (C14:1), encoded by PFIMIHLI_00867.
- 2-Acyl-sn-glycero-3-phosphoethanolamine (n-C14:1) + ATP(4-) + myristoleate => adenosine 5'-monophosphate(2-) + Phosphatidylethanolamine (ditetradec-7-enoyl, n-C14:1) + diphosphate(3-) in the cytosol. 2-acyl-glycerophospho-ethanolamine acyltransferase (n-C14:1), encoded by PFIMIHLI_02797.
- 2-Acyl-sn-glycero-3-phosphoglycerol (n-C14:1) + ATP(4-) + myristoleate => adenosine 5'-monophosphate(2-) + Phosphatidylglycerol (ditetradec-7-enoyl, n-C14:1) + diphosphate(3-) in the cytosol. 2-acyl-glycerophospho-glycerol acyltransferase (n-C14:1), encoded by PFIMIHLI_02797.
- 2-Acyl-sn-glycero-3-phosphoglycerol (n-C14:1) + Phosphatidylglycerol (ditetradec-7-enoyl, n-C14:1) => Acyl phosphatidylglycerol (n-C14:1) + sn-glycero-3-phosphoglycerol(1-) in the cytosol. Lysophospholipase L2 (acyltransferase, 2-acyl-glycerophosphoglycerol, n-C14:1), encoded by PFIMIHLI_03784.
- 2-Acyl-sn-glycero-3-phosphoethanolamine (n-C14:1) + Phosphatidylglycerol (ditetradec-7-enoyl, n-C14:1) => Acyl phosphatidylglycerol (n-C14:1) + glycerophosphatidylethanolamine in the cytosol. Lysophospholipase L2 (acyltransferase, 2-acyl-glycerophosphoethanolamine, n-C14:1), encoded by PFIMIHLI_03784.
- acetyl-CoA(4-) + Rhamanosyl-N-acetylglucosamyl-undecaprenyl diphosphate => O-acetyl-rhamanosyl-N-acetylglucosamyl-undecaprenyl diphosphate + coenzyme A(4-) in the cytosol. Rhamanosyl-N-acetylglucosamyl-undecaprenyl diphosphate O-acetyltransferase (LPS O16 antigen biosynthesis), encoded by PFIMIHLI_01998.
- O-acetyl-rhamanosyl-N-acetylglucosamyl-undecaprenyl diphosphate + UDP-alpha-D-glucose(2-) => Glucosyl-O-acetyl-rhamanosyl-N-acetylglucosamyl-undecaprenyl diphosphate + hydron + UDP(3-) in the cytosol. Glucosyltransferase I (LPS O16 antigen biosynthesis), encoded by PFIMIHLI_01997.